AGORA 1.03 Scardovia inopinata F0304: Tryptophan metabolism
Organism: Scardovia inopinata F0304
13 reactions and 8 genes.

reaction | equation | compartment | EC | gene rule | PMID
5-Hydroxy-L-Tryptophan Decarboxy-Lyase | 5-hydroxy-L-tryptophan + H+ => CO2 + serotonin(1+) | cytosol | 4.1.1.28 | g.2728.peg.552 | -
5-Hydroxykynurenamine Decarboxy-Lyase | 5-hydroxykynurenine + H+ => 5-Hydroxykynurenamine + CO2 | cytosol | 4.1.1.28 | g.2728.peg.552 | -
Acetyl Coenzyme A C-Acetyltransferase | 2 Acetyl-CoA <=> Acetoacetyl-CoA + CoA | cytosol | 2.3.1.9 | g.2728.peg.771 or g.2728.peg.771 | -
anthranilate synthase | chorismate + L-glutamine => anthranilate + L-glutamate(1-) + H+ + pyruvate | cytosol | 4.1.3.27 | - | -
anthranilate phosphoribosyltransferase | anthranilate + 5-Phospho-alpha-D-ribose 1-diphosphate => Diphosphate + N-(5-Phospho-D-ribosyl)anthranilate | cytosol | 2.4.2.18 | 641146.3.peg.1220 | -
phosphoribosylanthranilate isomerase | N-(5-Phospho-D-ribosyl)anthranilate <=> 1-(2-Carboxyphenylamino)-1-deoxy-D-ribulose 5-phosphate | cytosol | 5.3.1.24 | 641146.3.peg.1218 | -
indole-3-glycerol-phosphate synthase | 1-(2-Carboxyphenylamino)-1-deoxy-D-ribulose 5-phosphate + H+ => C-(3-Indolyl)-glycerol 3-phosphate + CO2 + H2O | cytosol | 4.1.1.48 | 641146.3.peg.1219 | -
tryptophan synthase (indoleglycerol phosphate) | C-(3-Indolyl)-glycerol 3-phosphate + L-serine => Glyceraldehyde 3-phosphate + H2O + L-tryptophan | cytosol | 4.2.1.20 | 641146.3.peg.1216 or 641146.3.peg.1217 | -
L-Tryptophan Decarboxy-Lyase | H+ + L-tryptophan => CO2 + tryptaminium | cytosol | 4.1.1.28 | g.2728.peg.552 | -
tryptophan transaminase | 2-Oxoglutarate + L-tryptophan <=> L-glutamate(1-) + Indolepyruvate | cytosol | 2.6.1.27 | 641146.3.peg.358 | -
tryptophan synthase (indoleglycerol phosphate) | C-(3-Indolyl)-glycerol 3-phosphate => Glyceraldehyde 3-phosphate + Indole | cytosol | 4.1.2.8, 4.2.1.20 | 641146.3.peg.1216 or 641146.3.peg.1217 | -
tryptophan synthase (indole) | Indole + L-serine => H2O + L-tryptophan | cytosol | 4.2.1.122, 4.2.1.20 | 641146.3.peg.1216 or 641146.3.peg.1217 | -
anthranilate synthase 2 | chorismate + Ammonium => anthranilate + H2O + H+ + pyruvate | cytosol | 4.1.3.27 | - | -

Genes: g.2728.peg.552, g.2728.peg.771, 641146.3.peg.1220, 641146.3.peg.1219, 641146.3.peg.1218, 641146.3.peg.1216, 641146.3.peg.1217, 641146.3.peg.358